One subsystem of v1 (niazchebuet/mazie_CH), a genome-scale metabolic model of Zea mays: 53 reactions and 36 genes (part 1 of 2).
The model file names no subsystems; reactions are grouped by the subsystem or pathway that their identifiers have in BiGG, VMH, KEGG or MetaCyc, so a group may be only a fragment of its pathway.

reaction | equation | compartment | EC | gene rule | PMID
Aldehyde NAD+ oxidoreductase | H2O + NAD + Perillyl Aldehyde => H+ + NADH + Perillic Acid |  Bundle sheath cytosol | - | LOC100282748 [GRMZM2G130440] | -
perillic acid CoA ligase (ADP-forming) | ATP + CoA + Perillic Acid => H2O + ADP + Orthophosphate + Perillyl-CoA |  Bundle sheath cytosol | - | LOC100274307 [GRMZM2G096020] | -
perillic acid CoA ligase (AMP-forming) | ATP + CoA + Perillic Acid => H2O + Diphosphate + AMP + Perillyl-CoA |  Bundle sheath cytosol | - | LOC100274307 [GRMZM2G096020] | -
Aldehyde NAD+ oxidoreductase | H2O + NAD + Perillyl Aldehyde => H+ + NADH + Perillic Acid |  Bundle sheath plastid | - | LOC100282748 [GRMZM2G130440] | -
perillic acid CoA ligase (AMP-forming) | ATP + CoA + Perillic Acid => H2O + Diphosphate + AMP + Perillyl-CoA |  Bundle sheath plastid | - | LOC100274307 [GRMZM2G096020] | -
2-hydroxy-4-isopropenylcyclohexane-1-carboxyl-CoA hydro-lyase | H2O + Perillyl-CoA <=> 2-Hydroxy-4-Isopropenylcyclohexane-1-Carboxyl-CoA |  Bundle sheath plastid | - | LOC100273566 [GRMZM2G024482] | -
rxn07103 | Acceptor + 2-Hydroxy-4-Isopropenylcyclohexane-1-Carboxyl-CoA => Donor-H2 + 4-Isopropenyl-2-Oxy-Cyclohexanecarboxyl-CoA |  Bundle sheath plastid | - | LOC100280420 [GRMZM2G431708] or LOC100273876 [GRMZM2G041694] | -
alpha-Pinene dehydrogenase | Oxygen + Donor-H2 + (-)-Alpha-Pinene => H2O + Acceptor + Myrtenol |  Bundle sheath plastid | - | LOC100501810 [GRMZM2G062151] or AC209987.4_FG002 or LOC100501810 [GRMZM2G062151] or LOC103635008 [GRMZM2G075161] or LOC100501810 [GRMZM2G062151] or LOC100194166 [GRMZM2G159353] or LOC100501810 [GRMZM2G062151] or LOC103636404 [GRMZM2G470442] or LOC100501810 [GRMZM2G062151] or LOC100384722 [GRMZM2G143235] or LOC100501810 [GRMZM2G062151] or LOC100193331 [GRMZM2G103773] or LOC100501810 [GRMZM2G062151] or LOC100281654 [GRMZM2G140915] or LOC100501810 [GRMZM2G062151] or GRMZM2G058925 or LOC100501810 [GRMZM2G062151] or LOC100280087 [GRMZM2G015542] or LOC100501810 [GRMZM2G062151] or LOC103638801 [GRMZM2G013956] or LOC100501810 [GRMZM2G062151] or LOC103632819 [GRMZM2G431288] or LOC100501810 [GRMZM2G062151] or GRMZM2G013357 or LOC100501810 [GRMZM2G062151] or LOC100193602 [GRMZM2G057086] or LOC100501810 [GRMZM2G062151] or LOC100272666 [GRMZM2G012391] or LOC100501810 [GRMZM2G062151] or LOC100126887 [GRMZM2G167986] or LOC100501810 [GRMZM2G062151] or LOC100501739 [GRMZM2G013082] or LOC100501810 [GRMZM2G062151] or LOC100273063 [GRMZM2G070109] or LOC100501810 [GRMZM2G062151] or LOC100273463 [GRMZM2G350020] or LOC100501810 [GRMZM2G062151] or AC205536.3_FG003 or LOC100501810 [GRMZM2G062151] or LOC100191305 [GRMZM2G004161] or LOC100501810 [GRMZM2G062151] or LOC103646156 [GRMZM2G078373] or LOC100501810 [GRMZM2G062151] or AC210173.4_FG005 or LOC100501810 [GRMZM2G062151] or GRMZM2G012966 or AC209987.4_FG002 or LOC103635008 [GRMZM2G075161] or AC209987.4_FG002 or LOC100194166 [GRMZM2G159353] or AC209987.4_FG002 or LOC103636404 [GRMZM2G470442] or AC209987.4_FG002 or LOC100384722 [GRMZM2G143235] or AC209987.4_FG002 or LOC100193331 [GRMZM2G103773] or AC209987.4_FG002 or LOC100281654 [GRMZM2G140915] or AC209987.4_FG002 or GRMZM2G058925 or AC209987.4_FG002 or LOC100280087 [GRMZM2G015542] or AC209987.4_FG002 or LOC103638801 [GRMZM2G013956] or AC209987.4_FG002 or LOC103632819 [GRMZM2G431288] or AC209987.4_FG002 or GRMZM2G013357 or AC209987.4_FG002 or LOC100193602 [GRMZM2G057086] or AC209987.4_FG002 or LOC100272666 [GRMZM2G012391] or AC209987.4_FG002 or LOC100126887 [GRMZM2G167986] or AC209987.4_FG002 or LOC100501739 [GRMZM2G013082] or AC209987.4_FG002 or LOC100273063 [GRMZM2G070109] or AC209987.4_FG002 or LOC100273463 [GRMZM2G350020] or AC209987.4_FG002 or AC205536.3_FG003 or AC209987.4_FG002 or LOC100191305 [GRMZM2G004161] or AC209987.4_FG002 or LOC103646156 [GRMZM2G078373] or AC209987.4_FG002 or AC210173.4_FG005 or AC209987.4_FG002 or GRMZM2G012966 or LOC103635008 [GRMZM2G075161] or LOC100194166 [GRMZM2G159353] or LOC103635008 [GRMZM2G075161] or LOC103636404 [GRMZM2G470442] or LOC103635008 [GRMZM2G075161] or LOC100384722 [GRMZM2G143235] or LOC103635008 [GRMZM2G075161] or LOC100193331 [GRMZM2G103773] or LOC103635008 [GRMZM2G075161] or LOC100281654 [GRMZM2G140915] or LOC103635008 [GRMZM2G075161] or GRMZM2G058925 or LOC103635008 [GRMZM2G075161] or LOC100280087 [GRMZM2G015542] or LOC103635008 [GRMZM2G075161] or LOC103638801 [GRMZM2G013956] or LOC103635008 [GRMZM2G075161] or LOC103632819 [GRMZM2G431288] or LOC103635008 [GRMZM2G075161] or GRMZM2G013357 or LOC103635008 [GRMZM2G075161] or LOC100193602 [GRMZM2G057086] or LOC103635008 [GRMZM2G075161] or LOC100272666 [GRMZM2G012391] or LOC103635008 [GRMZM2G075161] or LOC100126887 [GRMZM2G167986] or LOC103635008 [GRMZM2G075161] or LOC100501739 [GRMZM2G013082] or LOC103635008 [GRMZM2G075161] or LOC100273063 [GRMZM2G070109] or LOC103635008 [GRMZM2G075161] or LOC100273463 [GRMZM2G350020] or LOC103635008 [GRMZM2G075161] or AC205536.3_FG003 or LOC103635008 [GRMZM2G075161] or LOC100191305 [GRMZM2G004161] or LOC103635008 [GRMZM2G075161] or LOC103646156 [GRMZM2G078373] or LOC103635008 [GRMZM2G075161] or AC210173.4_FG005 or LOC103635008 [GRMZM2G075161] or GRMZM2G012966 or LOC100194166 [GRMZM2G159353] or LOC103636404 [GRMZM2G470442] or LOC100194166 [GRMZM2G159353] or LOC100384722 [GRMZM2G143235] or LOC100194166 [GRMZM2G159353] or LOC100193331 [GRMZM2G103773] or LOC100194166 [GRMZM2G159353] or LOC100281654 [GRMZM2G140915] or LOC100194166 [GRMZM2G159353] or GRMZM2G058925 or LOC100194166 [GRMZM2G159353] or LOC100280087 [GRMZM2G015542] or LOC100194166 [GRMZM2G159353] or LOC103638801 [GRMZM2G013956] or LOC100194166 [GRMZM2G159353] or LOC103632819 [GRMZM2G431288] or LOC100194166 [GRMZM2G159353] or GRMZM2G013357 or LOC100194166 [GRMZM2G159353] or LOC100193602 [GRMZM2G057086] or LOC100194166 [GRMZM2G159353] or LOC100272666 [GRMZM2G012391] or LOC100194166 [GRMZM2G159353] or LOC100126887 [GRMZM2G167986] or LOC100194166 [GRMZM2G159353] or LOC100501739 [GRMZM2G013082] or LOC100194166 [GRMZM2G159353] or LOC100273063 [GRMZM2G070109] or LOC100194166 [GRMZM2G159353] or LOC100273463 [GRMZM2G350020] or LOC100194166 [GRMZM2G159353] or AC205536.3_FG003 or LOC100194166 [GRMZM2G159353] or LOC100191305 [GRMZM2G004161] or LOC100194166 [GRMZM2G159353] or LOC103646156 [GRMZM2G078373] or LOC100194166 [GRMZM2G159353] or AC210173.4_FG005 or LOC100194166 [GRMZM2G159353] or GRMZM2G012966 or LOC103636404 [GRMZM2G470442] or LOC100384722 [GRMZM2G143235] or LOC103636404 [GRMZM2G470442] or LOC100193331 [GRMZM2G103773] or LOC103636404 [GRMZM2G470442] or LOC100281654 [GRMZM2G140915] or LOC103636404 [GRMZM2G470442] or GRMZM2G058925 or LOC103636404 [GRMZM2G470442] or LOC100280087 [GRMZM2G015542] or LOC103636404 [GRMZM2G470442] or LOC103638801 [GRMZM2G013956] or LOC103636404 [GRMZM2G470442] or LOC103632819 [GRMZM2G431288] or LOC103636404 [GRMZM2G470442] or GRMZM2G013357 or LOC103636404 [GRMZM2G470442] or LOC100193602 [GRMZM2G057086] or LOC103636404 [GRMZM2G470442] or LOC100272666 [GRMZM2G012391] or LOC103636404 [GRMZM2G470442] or LOC100126887 [GRMZM2G167986] or LOC103636404 [GRMZM2G470442] or LOC100501739 [GRMZM2G013082] or LOC103636404 [GRMZM2G470442] or LOC100273063 [GRMZM2G070109] or LOC103636404 [GRMZM2G470442] or LOC100273463 [GRMZM2G350020] or LOC103636404 [GRMZM2G470442] or AC205536.3_FG003 or LOC103636404 [GRMZM2G470442] or LOC100191305 [GRMZM2G004161] or LOC103636404 [GRMZM2G470442] or LOC103646156 [GRMZM2G078373] or LOC103636404 [GRMZM2G470442] or AC210173.4_FG005 or LOC103636404 [GRMZM2G470442] or GRMZM2G012966 or LOC100384722 [GRMZM2G143235] or LOC100193331 [GRMZM2G103773] or LOC100384722 [GRMZM2G143235] or LOC100281654 [GRMZM2G140915] or LOC100384722 [GRMZM2G143235] or GRMZM2G058925 or LOC100384722 [GRMZM2G143235] or LOC100280087 [GRMZM2G015542] or LOC100384722 [GRMZM2G143235] or LOC103638801 [GRMZM2G013956] or LOC100384722 [GRMZM2G143235] or LOC103632819 [GRMZM2G431288] or LOC100384722 [GRMZM2G143235] or GRMZM2G013357 or LOC100384722 [GRMZM2G143235] or LOC100193602 [GRMZM2G057086] or LOC100384722 [GRMZM2G143235] or LOC100272666 [GRMZM2G012391] or LOC100384722 [GRMZM2G143235] or LOC100126887 [GRMZM2G167986] or LOC100384722 [GRMZM2G143235] or LOC100501739 [GRMZM2G013082] or LOC100384722 [GRMZM2G143235] or LOC100273063 [GRMZM2G070109] or LOC100384722 [GRMZM2G143235] or LOC100273463 [GRMZM2G350020] or LOC100384722 [GRMZM2G143235] or AC205536.3_FG003 or LOC100384722 [GRMZM2G143235] or LOC100191305 [GRMZM2G004161] or LOC100384722 [GRMZM2G143235] or LOC103646156 [GRMZM2G078373] or LOC100384722 [GRMZM2G143235] or AC210173.4_FG005 or LOC100384722 [GRMZM2G143235] or GRMZM2G012966 or LOC100193331 [GRMZM2G103773] or LOC100281654 [GRMZM2G140915] or LOC100193331 [GRMZM2G103773] or GRMZM2G058925 or LOC100193331 [GRMZM2G103773] or LOC100280087 [GRMZM2G015542] or LOC100193331 [GRMZM2G103773] or LOC103638801 [GRMZM2G013956] or LOC100193331 [GRMZM2G103773] or LOC103632819 [GRMZM2G431288] or LOC100193331 [GRMZM2G103773] or GRMZM2G013357 or LOC100193331 [GRMZM2G103773] or LOC100193602 [GRMZM2G057086] or LOC100193331 [GRMZM2G103773] or LOC100272666 [GRMZM2G012391] or LOC100193331 [GRMZM2G103773] or LOC100126887 [GRMZM2G167986] or LOC100193331 [GRMZM2G103773] or LOC100501739 [GRMZM2G013082] or LOC100193331 [GRMZM2G103773] or LOC100273063 [GRMZM2G070109] or LOC100193331 [GRMZM2G103773] or LOC100273463 [GRMZM2G350020] or LOC100193331 [GRMZM2G103773] or AC205536.3_FG003 or LOC100193331 [GRMZM2G103773] or LOC100191305 [GRMZM2G004161] or LOC100193331 [GRMZM2G103773] or LOC103646156 [GRMZM2G078373] or LOC100193331 [GRMZM2G103773] or AC210173.4_FG005 or LOC100193331 [GRMZM2G103773] or GRMZM2G012966 or LOC100281654 [GRMZM2G140915] or GRMZM2G058925 or LOC100281654 [GRMZM2G140915] or LOC100280087 [GRMZM2G015542] or LOC100281654 [GRMZM2G140915] or LOC103638801 [GRMZM2G013956] or LOC100281654 [GRMZM2G140915] or LOC103632819 [GRMZM2G431288] or LOC100281654 [GRMZM2G140915] or GRMZM2G013357 or LOC100281654 [GRMZM2G140915] or LOC100193602 [GRMZM2G057086] or LOC100281654 [GRMZM2G140915] or LOC100272666 [GRMZM2G012391] or LOC100281654 [GRMZM2G140915] or LOC100126887 [GRMZM2G167986] or LOC100281654 [GRMZM2G140915] or LOC100501739 [GRMZM2G013082] or LOC100281654 [GRMZM2G140915] or LOC100273063 [GRMZM2G070109] or LOC100281654 [GRMZM2G140915] or LOC100273463 [GRMZM2G350020] or LOC100281654 [GRMZM2G140915] or AC205536.3_FG003 or LOC100281654 [GRMZM2G140915] or LOC100191305 [GRMZM2G004161] or LOC100281654 [GRMZM2G140915] or LOC103646156 [GRMZM2G078373] or LOC100281654 [GRMZM2G140915] or AC210173.4_FG005 or LOC100281654 [GRMZM2G140915] or GRMZM2G012966 or GRMZM2G058925 or LOC100280087 [GRMZM2G015542] or GRMZM2G058925 or LOC103638801 [GRMZM2G013956] or GRMZM2G058925 or LOC103632819 [GRMZM2G431288] or GRMZM2G058925 or GRMZM2G013357 or GRMZM2G058925 or LOC100193602 [GRMZM2G057086] or GRMZM2G058925 or LOC100272666 [GRMZM2G012391] or GRMZM2G058925 or LOC100126887 [GRMZM2G167986] or GRMZM2G058925 or LOC100501739 [GRMZM2G013082] or GRMZM2G058925 or LOC100273063 [GRMZM2G070109] or GRMZM2G058925 or LOC100273463 [GRMZM2G350020] or GRMZM2G058925 or AC205536.3_FG003 or GRMZM2G058925 or LOC100191305 [GRMZM2G004161] or GRMZM2G058925 or LOC103646156 [GRMZM2G078373] or GRMZM2G058925 or AC210173.4_FG005 or GRMZM2G058925 or GRMZM2G012966 or LOC100280087 [GRMZM2G015542] or LOC103638801 [GRMZM2G013956] or LOC100280087 [GRMZM2G015542] or LOC103632819 [GRMZM2G431288] or LOC100280087 [GRMZM2G015542] or GRMZM2G013357 or LOC100280087 [GRMZM2G015542] or LOC100193602 [GRMZM2G057086] or LOC100280087 [GRMZM2G015542] or LOC100272666 [GRMZM2G012391] or LOC100280087 [GRMZM2G015542] or LOC100126887 [GRMZM2G167986] or LOC100280087 [GRMZM2G015542] or LOC100501739 [GRMZM2G013082] or LOC100280087 [GRMZM2G015542] or LOC100273063 [GRMZM2G070109] or LOC100280087 [GRMZM2G015542] or LOC100273463 [GRMZM2G350020] or LOC100280087 [GRMZM2G015542] or AC205536.3_FG003 or LOC100280087 [GRMZM2G015542] or LOC100191305 [GRMZM2G004161] or LOC100280087 [GRMZM2G015542] or LOC103646156 [GRMZM2G078373] or LOC100280087 [GRMZM2G015542] or AC210173.4_FG005 or LOC100280087 [GRMZM2G015542] or GRMZM2G012966 or LOC103638801 [GRMZM2G013956] or LOC103632819 [GRMZM2G431288] or LOC103638801 [GRMZM2G013956] or GRMZM2G013357 or LOC103638801 [GRMZM2G013956] or LOC100193602 [GRMZM2G057086] or LOC103638801 [GRMZM2G013956] or LOC100272666 [GRMZM2G012391] or LOC103638801 [GRMZM2G013956] or LOC100126887 [GRMZM2G167986] or LOC103638801 [GRMZM2G013956] or LOC100501739 [GRMZM2G013082] or LOC103638801 [GRMZM2G013956] or LOC100273063 [GRMZM2G070109] or LOC103638801 [GRMZM2G013956] or LOC100273463 [GRMZM2G350020] or LOC103638801 [GRMZM2G013956] or AC205536.3_FG003 or LOC103638801 [GRMZM2G013956] or LOC100191305 [GRMZM2G004161] or LOC103638801 [GRMZM2G013956] or LOC103646156 [GRMZM2G078373] or LOC103638801 [GRMZM2G013956] or AC210173.4_FG005 or LOC103638801 [GRMZM2G013956] or GRMZM2G012966 or LOC103632819 [GRMZM2G431288] or GRMZM2G013357 or LOC103632819 [GRMZM2G431288] or LOC100193602 [GRMZM2G057086] or LOC103632819 [GRMZM2G431288] or LOC100272666 [GRMZM2G012391] or LOC103632819 [GRMZM2G431288] or LOC100126887 [GRMZM2G167986] or LOC103632819 [GRMZM2G431288] or LOC100501739 [GRMZM2G013082] or LOC103632819 [GRMZM2G431288] or LOC100273063 [GRMZM2G070109] or LOC103632819 [GRMZM2G431288] or LOC100273463 [GRMZM2G350020] or LOC103632819 [GRMZM2G431288] or AC205536.3_FG003 or LOC103632819 [GRMZM2G431288] or LOC100191305 [GRMZM2G004161] or LOC103632819 [GRMZM2G431288] or LOC103646156 [GRMZM2G078373] or LOC103632819 [GRMZM2G431288] or AC210173.4_FG005 or LOC103632819 [GRMZM2G431288] or GRMZM2G012966 or GRMZM2G013357 or LOC100193602 [GRMZM2G057086] or GRMZM2G013357 or LOC100272666 [GRMZM2G012391] or GRMZM2G013357 or LOC100126887 [GRMZM2G167986] or GRMZM2G013357 or LOC100501739 [GRMZM2G013082] or GRMZM2G013357 or LOC100273063 [GRMZM2G070109] or GRMZM2G013357 or LOC100273463 [GRMZM2G350020] or GRMZM2G013357 or AC205536.3_FG003 or GRMZM2G013357 or LOC100191305 [GRMZM2G004161] or GRMZM2G013357 or LOC103646156 [GRMZM2G078373] or GRMZM2G013357 or AC210173.4_FG005 or GRMZM2G013357 or GRMZM2G012966 or LOC100193602 [GRMZM2G057086] or LOC100272666 [GRMZM2G012391] or LOC100193602 [GRMZM2G057086] or LOC100126887 [GRMZM2G167986] or LOC100193602 [GRMZM2G057086] or LOC100501739 [GRMZM2G013082] or LOC100193602 [GRMZM2G057086] or LOC100273063 [GRMZM2G070109] or LOC100193602 [GRMZM2G057086] or LOC100273463 [GRMZM2G350020] or LOC100193602 [GRMZM2G057086] or AC205536.3_FG003 or LOC100193602 [GRMZM2G057086] or LOC100191305 [GRMZM2G004161] or LOC100193602 [GRMZM2G057086] or LOC103646156 [GRMZM2G078373] or LOC100193602 [GRMZM2G057086] or AC210173.4_FG005 or LOC100193602 [GRMZM2G057086] or GRMZM2G012966 or LOC100272666 [GRMZM2G012391] or LOC100126887 [GRMZM2G167986] or LOC100272666 [GRMZM2G012391] or LOC100501739 [GRMZM2G013082] or LOC100272666 [GRMZM2G012391] or LOC100273063 [GRMZM2G070109] or LOC100272666 [GRMZM2G012391] or LOC100273463 [GRMZM2G350020] or LOC100272666 [GRMZM2G012391] or AC205536.3_FG003 or LOC100272666 [GRMZM2G012391] or LOC100191305 [GRMZM2G004161] or LOC100272666 [GRMZM2G012391] or LOC103646156 [GRMZM2G078373] or LOC100272666 [GRMZM2G012391] or AC210173.4_FG005 or LOC100272666 [GRMZM2G012391] or GRMZM2G012966 or LOC100126887 [GRMZM2G167986] or LOC100501739 [GRMZM2G013082] or LOC100126887 [GRMZM2G167986] or LOC100273063 [GRMZM2G070109] or LOC100126887 [GRMZM2G167986] or LOC100273463 [GRMZM2G350020] or LOC100126887 [GRMZM2G167986] or AC205536.3_FG003 or LOC100126887 [GRMZM2G167986] or LOC100191305 [GRMZM2G004161] or LOC100126887 [GRMZM2G167986] or LOC103646156 [GRMZM2G078373] or LOC100126887 [GRMZM2G167986] or AC210173.4_FG005 or LOC100126887 [GRMZM2G167986] or GRMZM2G012966 or LOC100501739 [GRMZM2G013082] or LOC100273063 [GRMZM2G070109] or LOC100501739 [GRMZM2G013082] or LOC100273463 [GRMZM2G350020] or LOC100501739 [GRMZM2G013082] or AC205536.3_FG003 or LOC100501739 [GRMZM2G013082] or LOC100191305 [GRMZM2G004161] or LOC100501739 [GRMZM2G013082] or LOC103646156 [GRMZM2G078373] or LOC100501739 [GRMZM2G013082] or AC210173.4_FG005 or LOC100501739 [GRMZM2G013082] or GRMZM2G012966 or LOC100273063 [GRMZM2G070109] or LOC100273463 [GRMZM2G350020] or LOC100273063 [GRMZM2G070109] or AC205536.3_FG003 or LOC100273063 [GRMZM2G070109] or LOC100191305 [GRMZM2G004161] or LOC100273063 [GRMZM2G070109] or LOC103646156 [GRMZM2G078373] or LOC100273063 [GRMZM2G070109] or AC210173.4_FG005 or LOC100273063 [GRMZM2G070109] or GRMZM2G012966 or LOC100273463 [GRMZM2G350020] or AC205536.3_FG003 or LOC100273463 [GRMZM2G350020] or LOC100191305 [GRMZM2G004161] or LOC100273463 [GRMZM2G350020] or LOC103646156 [GRMZM2G078373] or LOC100273463 [GRMZM2G350020] or AC210173.4_FG005 or LOC100273463 [GRMZM2G350020] or GRMZM2G012966 or AC205536.3_FG003 or LOC100191305 [GRMZM2G004161] or AC205536.3_FG003 or LOC103646156 [GRMZM2G078373] or AC205536.3_FG003 or AC210173.4_FG005 or AC205536.3_FG003 or GRMZM2G012966 or LOC100191305 [GRMZM2G004161] or LOC103646156 [GRMZM2G078373] or LOC100191305 [GRMZM2G004161] or AC210173.4_FG005 or LOC100191305 [GRMZM2G004161] or GRMZM2G012966 or LOC103646156 [GRMZM2G078373] or AC210173.4_FG005 or LOC103646156 [GRMZM2G078373] or GRMZM2G012966 or AC210173.4_FG005 or GRMZM2G012966 | -
Myrtenol dehydrogenase | Oxygen + Acceptor + Myrtenol => 2 H2O + Donor-H2 + Myrtenal |  Bundle sheath plastid | - | LOC100280420 [GRMZM2G431708] or LOC100273876 [GRMZM2G041694] | -
Aldehyde NAD+ oxidoreductase | H2O + NAD + Perillyl Aldehyde => H+ + NADH + Perillic Acid |  Bundle Sheath Peroxisome | - | LOC100282748 [GRMZM2G130440] | -
Aldehyde NAD+ oxidoreductase | H2O + NAD + Perillyl Aldehyde => H+ + NADH + Perillic Acid |  Mesophyll cytosol | - | LOC100282748 [GRMZM2G130440] | -
perillic acid CoA ligase (ADP-forming) | ATP + CoA + Perillic Acid => H2O + ADP + Orthophosphate + Perillyl-CoA |  Mesophyll cytosol | - | LOC100274307 [GRMZM2G096020] | -
perillic acid CoA ligase (AMP-forming) | ATP + CoA + Perillic Acid => H2O + Diphosphate + AMP + Perillyl-CoA |  Mesophyll cytosol | - | LOC100274307 [GRMZM2G096020] | -
Aldehyde NAD+ oxidoreductase | H2O + NAD + Perillyl Aldehyde => H+ + NADH + Perillic Acid |  Mesophyll mitochondria | - | LOC100282748 [GRMZM2G130440] | -
perillic acid CoA ligase (ADP-forming) | ATP + CoA + Perillic Acid => H2O + ADP + Orthophosphate + Perillyl-CoA |  Mesophyll mitochondria | - | LOC100274307 [GRMZM2G096020] | -
perillic acid CoA ligase (AMP-forming) | ATP + CoA + Perillic Acid => H2O + AMP + Diphosphate + Perillyl-CoA |  Mesophyll mitochondria | - | LOC100274307 [GRMZM2G096020] | -
Aldehyde NAD+ oxidoreductase | H2O + NAD + Perillyl Aldehyde => NADH + H+ + Perillic Acid |  Mesophyll plastid | - | LOC100282748 [GRMZM2G130440] | -
2-hydroxy-4-isopropenylcyclohexane-1-carboxyl-CoA hydro-lyase | H2O + Perillyl-CoA <=> 2-Hydroxy-4-Isopropenylcyclohexane-1-Carboxyl-CoA |  Mesophyll plastid | - | LOC100273566 [GRMZM2G024482] | -
rxn07103 | Acceptor + 2-Hydroxy-4-Isopropenylcyclohexane-1-Carboxyl-CoA => Donor-H2 + 4-Isopropenyl-2-Oxy-Cyclohexanecarboxyl-CoA |  Mesophyll plastid | - | LOC100280420 [GRMZM2G431708] or LOC100273876 [GRMZM2G041694] | -
alpha-Pinene dehydrogenase | Oxygen + Donor-H2 + (-)-Alpha-Pinene => H2O + Acceptor + Myrtenol |  Mesophyll plastid | - | LOC100501810 [GRMZM2G062151] or AC209987.4_FG002 or LOC100501810 [GRMZM2G062151] or LOC103635008 [GRMZM2G075161] or LOC100501810 [GRMZM2G062151] or LOC100194166 [GRMZM2G159353] or LOC100501810 [GRMZM2G062151] or LOC103636404 [GRMZM2G470442] or LOC100501810 [GRMZM2G062151] or LOC100384722 [GRMZM2G143235] or LOC100501810 [GRMZM2G062151] or LOC100193331 [GRMZM2G103773] or LOC100501810 [GRMZM2G062151] or LOC100281654 [GRMZM2G140915] or LOC100501810 [GRMZM2G062151] or GRMZM2G058925 or LOC100501810 [GRMZM2G062151] or LOC100280087 [GRMZM2G015542] or LOC100501810 [GRMZM2G062151] or LOC103638801 [GRMZM2G013956] or LOC100501810 [GRMZM2G062151] or LOC103632819 [GRMZM2G431288] or LOC100501810 [GRMZM2G062151] or GRMZM2G013357 or LOC100501810 [GRMZM2G062151] or LOC100193602 [GRMZM2G057086] or LOC100501810 [GRMZM2G062151] or LOC100272666 [GRMZM2G012391] or LOC100501810 [GRMZM2G062151] or LOC100126887 [GRMZM2G167986] or LOC100501810 [GRMZM2G062151] or LOC100501739 [GRMZM2G013082] or LOC100501810 [GRMZM2G062151] or LOC100273063 [GRMZM2G070109] or LOC100501810 [GRMZM2G062151] or LOC100273463 [GRMZM2G350020] or LOC100501810 [GRMZM2G062151] or AC205536.3_FG003 or LOC100501810 [GRMZM2G062151] or LOC100191305 [GRMZM2G004161] or LOC100501810 [GRMZM2G062151] or LOC103646156 [GRMZM2G078373] or LOC100501810 [GRMZM2G062151] or AC210173.4_FG005 or LOC100501810 [GRMZM2G062151] or GRMZM2G012966 or AC209987.4_FG002 or LOC103635008 [GRMZM2G075161] or AC209987.4_FG002 or LOC100194166 [GRMZM2G159353] or AC209987.4_FG002 or LOC103636404 [GRMZM2G470442] or AC209987.4_FG002 or LOC100384722 [GRMZM2G143235] or AC209987.4_FG002 or LOC100193331 [GRMZM2G103773] or AC209987.4_FG002 or LOC100281654 [GRMZM2G140915] or AC209987.4_FG002 or GRMZM2G058925 or AC209987.4_FG002 or LOC100280087 [GRMZM2G015542] or AC209987.4_FG002 or LOC103638801 [GRMZM2G013956] or AC209987.4_FG002 or LOC103632819 [GRMZM2G431288] or AC209987.4_FG002 or GRMZM2G013357 or AC209987.4_FG002 or LOC100193602 [GRMZM2G057086] or AC209987.4_FG002 or LOC100272666 [GRMZM2G012391] or AC209987.4_FG002 or LOC100126887 [GRMZM2G167986] or AC209987.4_FG002 or LOC100501739 [GRMZM2G013082] or AC209987.4_FG002 or LOC100273063 [GRMZM2G070109] or AC209987.4_FG002 or LOC100273463 [GRMZM2G350020] or AC209987.4_FG002 or AC205536.3_FG003 or AC209987.4_FG002 or LOC100191305 [GRMZM2G004161] or AC209987.4_FG002 or LOC103646156 [GRMZM2G078373] or AC209987.4_FG002 or AC210173.4_FG005 or AC209987.4_FG002 or GRMZM2G012966 or LOC103635008 [GRMZM2G075161] or LOC100194166 [GRMZM2G159353] or LOC103635008 [GRMZM2G075161] or LOC103636404 [GRMZM2G470442] or LOC103635008 [GRMZM2G075161] or LOC100384722 [GRMZM2G143235] or LOC103635008 [GRMZM2G075161] or LOC100193331 [GRMZM2G103773] or LOC103635008 [GRMZM2G075161] or LOC100281654 [GRMZM2G140915] or LOC103635008 [GRMZM2G075161] or GRMZM2G058925 or LOC103635008 [GRMZM2G075161] or LOC100280087 [GRMZM2G015542] or LOC103635008 [GRMZM2G075161] or LOC103638801 [GRMZM2G013956] or LOC103635008 [GRMZM2G075161] or LOC103632819 [GRMZM2G431288] or LOC103635008 [GRMZM2G075161] or GRMZM2G013357 or LOC103635008 [GRMZM2G075161] or LOC100193602 [GRMZM2G057086] or LOC103635008 [GRMZM2G075161] or LOC100272666 [GRMZM2G012391] or LOC103635008 [GRMZM2G075161] or LOC100126887 [GRMZM2G167986] or LOC103635008 [GRMZM2G075161] or LOC100501739 [GRMZM2G013082] or LOC103635008 [GRMZM2G075161] or LOC100273063 [GRMZM2G070109] or LOC103635008 [GRMZM2G075161] or LOC100273463 [GRMZM2G350020] or LOC103635008 [GRMZM2G075161] or AC205536.3_FG003 or LOC103635008 [GRMZM2G075161] or LOC100191305 [GRMZM2G004161] or LOC103635008 [GRMZM2G075161] or LOC103646156 [GRMZM2G078373] or LOC103635008 [GRMZM2G075161] or AC210173.4_FG005 or LOC103635008 [GRMZM2G075161] or GRMZM2G012966 or LOC100194166 [GRMZM2G159353] or LOC103636404 [GRMZM2G470442] or LOC100194166 [GRMZM2G159353] or LOC100384722 [GRMZM2G143235] or LOC100194166 [GRMZM2G159353] or LOC100193331 [GRMZM2G103773] or LOC100194166 [GRMZM2G159353] or LOC100281654 [GRMZM2G140915] or LOC100194166 [GRMZM2G159353] or GRMZM2G058925 or LOC100194166 [GRMZM2G159353] or LOC100280087 [GRMZM2G015542] or LOC100194166 [GRMZM2G159353] or LOC103638801 [GRMZM2G013956] or LOC100194166 [GRMZM2G159353] or LOC103632819 [GRMZM2G431288] or LOC100194166 [GRMZM2G159353] or GRMZM2G013357 or LOC100194166 [GRMZM2G159353] or LOC100193602 [GRMZM2G057086] or LOC100194166 [GRMZM2G159353] or LOC100272666 [GRMZM2G012391] or LOC100194166 [GRMZM2G159353] or LOC100126887 [GRMZM2G167986] or LOC100194166 [GRMZM2G159353] or LOC100501739 [GRMZM2G013082] or LOC100194166 [GRMZM2G159353] or LOC100273063 [GRMZM2G070109] or LOC100194166 [GRMZM2G159353] or LOC100273463 [GRMZM2G350020] or LOC100194166 [GRMZM2G159353] or AC205536.3_FG003 or LOC100194166 [GRMZM2G159353] or LOC100191305 [GRMZM2G004161] or LOC100194166 [GRMZM2G159353] or LOC103646156 [GRMZM2G078373] or LOC100194166 [GRMZM2G159353] or AC210173.4_FG005 or LOC100194166 [GRMZM2G159353] or GRMZM2G012966 or LOC103636404 [GRMZM2G470442] or LOC100384722 [GRMZM2G143235] or LOC103636404 [GRMZM2G470442] or LOC100193331 [GRMZM2G103773] or LOC103636404 [GRMZM2G470442] or LOC100281654 [GRMZM2G140915] or LOC103636404 [GRMZM2G470442] or GRMZM2G058925 or LOC103636404 [GRMZM2G470442] or LOC100280087 [GRMZM2G015542] or LOC103636404 [GRMZM2G470442] or LOC103638801 [GRMZM2G013956] or LOC103636404 [GRMZM2G470442] or LOC103632819 [GRMZM2G431288] or LOC103636404 [GRMZM2G470442] or GRMZM2G013357 or LOC103636404 [GRMZM2G470442] or LOC100193602 [GRMZM2G057086] or LOC103636404 [GRMZM2G470442] or LOC100272666 [GRMZM2G012391] or LOC103636404 [GRMZM2G470442] or LOC100126887 [GRMZM2G167986] or LOC103636404 [GRMZM2G470442] or LOC100501739 [GRMZM2G013082] or LOC103636404 [GRMZM2G470442] or LOC100273063 [GRMZM2G070109] or LOC103636404 [GRMZM2G470442] or LOC100273463 [GRMZM2G350020] or LOC103636404 [GRMZM2G470442] or AC205536.3_FG003 or LOC103636404 [GRMZM2G470442] or LOC100191305 [GRMZM2G004161] or LOC103636404 [GRMZM2G470442] or LOC103646156 [GRMZM2G078373] or LOC103636404 [GRMZM2G470442] or AC210173.4_FG005 or LOC103636404 [GRMZM2G470442] or GRMZM2G012966 or LOC100384722 [GRMZM2G143235] or LOC100193331 [GRMZM2G103773] or LOC100384722 [GRMZM2G143235] or LOC100281654 [GRMZM2G140915] or LOC100384722 [GRMZM2G143235] or GRMZM2G058925 or LOC100384722 [GRMZM2G143235] or LOC100280087 [GRMZM2G015542] or LOC100384722 [GRMZM2G143235] or LOC103638801 [GRMZM2G013956] or LOC100384722 [GRMZM2G143235] or LOC103632819 [GRMZM2G431288] or LOC100384722 [GRMZM2G143235] or GRMZM2G013357 or LOC100384722 [GRMZM2G143235] or LOC100193602 [GRMZM2G057086] or LOC100384722 [GRMZM2G143235] or LOC100272666 [GRMZM2G012391] or LOC100384722 [GRMZM2G143235] or LOC100126887 [GRMZM2G167986] or LOC100384722 [GRMZM2G143235] or LOC100501739 [GRMZM2G013082] or LOC100384722 [GRMZM2G143235] or LOC100273063 [GRMZM2G070109] or LOC100384722 [GRMZM2G143235] or LOC100273463 [GRMZM2G350020] or LOC100384722 [GRMZM2G143235] or AC205536.3_FG003 or LOC100384722 [GRMZM2G143235] or LOC100191305 [GRMZM2G004161] or LOC100384722 [GRMZM2G143235] or LOC103646156 [GRMZM2G078373] or LOC100384722 [GRMZM2G143235] or AC210173.4_FG005 or LOC100384722 [GRMZM2G143235] or GRMZM2G012966 or LOC100193331 [GRMZM2G103773] or LOC100281654 [GRMZM2G140915] or LOC100193331 [GRMZM2G103773] or GRMZM2G058925 or LOC100193331 [GRMZM2G103773] or LOC100280087 [GRMZM2G015542] or LOC100193331 [GRMZM2G103773] or LOC103638801 [GRMZM2G013956] or LOC100193331 [GRMZM2G103773] or LOC103632819 [GRMZM2G431288] or LOC100193331 [GRMZM2G103773] or GRMZM2G013357 or LOC100193331 [GRMZM2G103773] or LOC100193602 [GRMZM2G057086] or LOC100193331 [GRMZM2G103773] or LOC100272666 [GRMZM2G012391] or LOC100193331 [GRMZM2G103773] or LOC100126887 [GRMZM2G167986] or LOC100193331 [GRMZM2G103773] or LOC100501739 [GRMZM2G013082] or LOC100193331 [GRMZM2G103773] or LOC100273063 [GRMZM2G070109] or LOC100193331 [GRMZM2G103773] or LOC100273463 [GRMZM2G350020] or LOC100193331 [GRMZM2G103773] or AC205536.3_FG003 or LOC100193331 [GRMZM2G103773] or LOC100191305 [GRMZM2G004161] or LOC100193331 [GRMZM2G103773] or LOC103646156 [GRMZM2G078373] or LOC100193331 [GRMZM2G103773] or AC210173.4_FG005 or LOC100193331 [GRMZM2G103773] or GRMZM2G012966 or LOC100281654 [GRMZM2G140915] or GRMZM2G058925 or LOC100281654 [GRMZM2G140915] or LOC100280087 [GRMZM2G015542] or LOC100281654 [GRMZM2G140915] or LOC103638801 [GRMZM2G013956] or LOC100281654 [GRMZM2G140915] or LOC103632819 [GRMZM2G431288] or LOC100281654 [GRMZM2G140915] or GRMZM2G013357 or LOC100281654 [GRMZM2G140915] or LOC100193602 [GRMZM2G057086] or LOC100281654 [GRMZM2G140915] or LOC100272666 [GRMZM2G012391] or LOC100281654 [GRMZM2G140915] or LOC100126887 [GRMZM2G167986] or LOC100281654 [GRMZM2G140915] or LOC100501739 [GRMZM2G013082] or LOC100281654 [GRMZM2G140915] or LOC100273063 [GRMZM2G070109] or LOC100281654 [GRMZM2G140915] or LOC100273463 [GRMZM2G350020] or LOC100281654 [GRMZM2G140915] or AC205536.3_FG003 or LOC100281654 [GRMZM2G140915] or LOC100191305 [GRMZM2G004161] or LOC100281654 [GRMZM2G140915] or LOC103646156 [GRMZM2G078373] or LOC100281654 [GRMZM2G140915] or AC210173.4_FG005 or LOC100281654 [GRMZM2G140915] or GRMZM2G012966 or GRMZM2G058925 or LOC100280087 [GRMZM2G015542] or GRMZM2G058925 or LOC103638801 [GRMZM2G013956] or GRMZM2G058925 or LOC103632819 [GRMZM2G431288] or GRMZM2G058925 or GRMZM2G013357 or GRMZM2G058925 or LOC100193602 [GRMZM2G057086] or GRMZM2G058925 or LOC100272666 [GRMZM2G012391] or GRMZM2G058925 or LOC100126887 [GRMZM2G167986] or GRMZM2G058925 or LOC100501739 [GRMZM2G013082] or GRMZM2G058925 or LOC100273063 [GRMZM2G070109] or GRMZM2G058925 or LOC100273463 [GRMZM2G350020] or GRMZM2G058925 or AC205536.3_FG003 or GRMZM2G058925 or LOC100191305 [GRMZM2G004161] or GRMZM2G058925 or LOC103646156 [GRMZM2G078373] or GRMZM2G058925 or AC210173.4_FG005 or GRMZM2G058925 or GRMZM2G012966 or LOC100280087 [GRMZM2G015542] or LOC103638801 [GRMZM2G013956] or LOC100280087 [GRMZM2G015542] or LOC103632819 [GRMZM2G431288] or LOC100280087 [GRMZM2G015542] or GRMZM2G013357 or LOC100280087 [GRMZM2G015542] or LOC100193602 [GRMZM2G057086] or LOC100280087 [GRMZM2G015542] or LOC100272666 [GRMZM2G012391] or LOC100280087 [GRMZM2G015542] or LOC100126887 [GRMZM2G167986] or LOC100280087 [GRMZM2G015542] or LOC100501739 [GRMZM2G013082] or LOC100280087 [GRMZM2G015542] or LOC100273063 [GRMZM2G070109] or LOC100280087 [GRMZM2G015542] or LOC100273463 [GRMZM2G350020] or LOC100280087 [GRMZM2G015542] or AC205536.3_FG003 or LOC100280087 [GRMZM2G015542] or LOC100191305 [GRMZM2G004161] or LOC100280087 [GRMZM2G015542] or LOC103646156 [GRMZM2G078373] or LOC100280087 [GRMZM2G015542] or AC210173.4_FG005 or LOC100280087 [GRMZM2G015542] or GRMZM2G012966 or LOC103638801 [GRMZM2G013956] or LOC103632819 [GRMZM2G431288] or LOC103638801 [GRMZM2G013956] or GRMZM2G013357 or LOC103638801 [GRMZM2G013956] or LOC100193602 [GRMZM2G057086] or LOC103638801 [GRMZM2G013956] or LOC100272666 [GRMZM2G012391] or LOC103638801 [GRMZM2G013956] or LOC100126887 [GRMZM2G167986] or LOC103638801 [GRMZM2G013956] or LOC100501739 [GRMZM2G013082] or LOC103638801 [GRMZM2G013956] or LOC100273063 [GRMZM2G070109] or LOC103638801 [GRMZM2G013956] or LOC100273463 [GRMZM2G350020] or LOC103638801 [GRMZM2G013956] or AC205536.3_FG003 or LOC103638801 [GRMZM2G013956] or LOC100191305 [GRMZM2G004161] or LOC103638801 [GRMZM2G013956] or LOC103646156 [GRMZM2G078373] or LOC103638801 [GRMZM2G013956] or AC210173.4_FG005 or LOC103638801 [GRMZM2G013956] or GRMZM2G012966 or LOC103632819 [GRMZM2G431288] or GRMZM2G013357 or LOC103632819 [GRMZM2G431288] or LOC100193602 [GRMZM2G057086] or LOC103632819 [GRMZM2G431288] or LOC100272666 [GRMZM2G012391] or LOC103632819 [GRMZM2G431288] or LOC100126887 [GRMZM2G167986] or LOC103632819 [GRMZM2G431288] or LOC100501739 [GRMZM2G013082] or LOC103632819 [GRMZM2G431288] or LOC100273063 [GRMZM2G070109] or LOC103632819 [GRMZM2G431288] or LOC100273463 [GRMZM2G350020] or LOC103632819 [GRMZM2G431288] or AC205536.3_FG003 or LOC103632819 [GRMZM2G431288] or LOC100191305 [GRMZM2G004161] or LOC103632819 [GRMZM2G431288] or LOC103646156 [GRMZM2G078373] or LOC103632819 [GRMZM2G431288] or AC210173.4_FG005 or LOC103632819 [GRMZM2G431288] or GRMZM2G012966 or GRMZM2G013357 or LOC100193602 [GRMZM2G057086] or GRMZM2G013357 or LOC100272666 [GRMZM2G012391] or GRMZM2G013357 or LOC100126887 [GRMZM2G167986] or GRMZM2G013357 or LOC100501739 [GRMZM2G013082] or GRMZM2G013357 or LOC100273063 [GRMZM2G070109] or GRMZM2G013357 or LOC100273463 [GRMZM2G350020] or GRMZM2G013357 or AC205536.3_FG003 or GRMZM2G013357 or LOC100191305 [GRMZM2G004161] or GRMZM2G013357 or LOC103646156 [GRMZM2G078373] or GRMZM2G013357 or AC210173.4_FG005 or GRMZM2G013357 or GRMZM2G012966 or LOC100193602 [GRMZM2G057086] or LOC100272666 [GRMZM2G012391] or LOC100193602 [GRMZM2G057086] or LOC100126887 [GRMZM2G167986] or LOC100193602 [GRMZM2G057086] or LOC100501739 [GRMZM2G013082] or LOC100193602 [GRMZM2G057086] or LOC100273063 [GRMZM2G070109] or LOC100193602 [GRMZM2G057086] or LOC100273463 [GRMZM2G350020] or LOC100193602 [GRMZM2G057086] or AC205536.3_FG003 or LOC100193602 [GRMZM2G057086] or LOC100191305 [GRMZM2G004161] or LOC100193602 [GRMZM2G057086] or LOC103646156 [GRMZM2G078373] or LOC100193602 [GRMZM2G057086] or AC210173.4_FG005 or LOC100193602 [GRMZM2G057086] or GRMZM2G012966 or LOC100272666 [GRMZM2G012391] or LOC100126887 [GRMZM2G167986] or LOC100272666 [GRMZM2G012391] or LOC100501739 [GRMZM2G013082] or LOC100272666 [GRMZM2G012391] or LOC100273063 [GRMZM2G070109] or LOC100272666 [GRMZM2G012391] or LOC100273463 [GRMZM2G350020] or LOC100272666 [GRMZM2G012391] or AC205536.3_FG003 or LOC100272666 [GRMZM2G012391] or LOC100191305 [GRMZM2G004161] or LOC100272666 [GRMZM2G012391] or LOC103646156 [GRMZM2G078373] or LOC100272666 [GRMZM2G012391] or AC210173.4_FG005 or LOC100272666 [GRMZM2G012391] or GRMZM2G012966 or LOC100126887 [GRMZM2G167986] or LOC100501739 [GRMZM2G013082] or LOC100126887 [GRMZM2G167986] or LOC100273063 [GRMZM2G070109] or LOC100126887 [GRMZM2G167986] or LOC100273463 [GRMZM2G350020] or LOC100126887 [GRMZM2G167986] or AC205536.3_FG003 or LOC100126887 [GRMZM2G167986] or LOC100191305 [GRMZM2G004161] or LOC100126887 [GRMZM2G167986] or LOC103646156 [GRMZM2G078373] or LOC100126887 [GRMZM2G167986] or AC210173.4_FG005 or LOC100126887 [GRMZM2G167986] or GRMZM2G012966 or LOC100501739 [GRMZM2G013082] or LOC100273063 [GRMZM2G070109] or LOC100501739 [GRMZM2G013082] or LOC100273463 [GRMZM2G350020] or LOC100501739 [GRMZM2G013082] or AC205536.3_FG003 or LOC100501739 [GRMZM2G013082] or LOC100191305 [GRMZM2G004161] or LOC100501739 [GRMZM2G013082] or LOC103646156 [GRMZM2G078373] or LOC100501739 [GRMZM2G013082] or AC210173.4_FG005 or LOC100501739 [GRMZM2G013082] or GRMZM2G012966 or LOC100273063 [GRMZM2G070109] or LOC100273463 [GRMZM2G350020] or LOC100273063 [GRMZM2G070109] or AC205536.3_FG003 or LOC100273063 [GRMZM2G070109] or LOC100191305 [GRMZM2G004161] or LOC100273063 [GRMZM2G070109] or LOC103646156 [GRMZM2G078373] or LOC100273063 [GRMZM2G070109] or AC210173.4_FG005 or LOC100273063 [GRMZM2G070109] or GRMZM2G012966 or LOC100273463 [GRMZM2G350020] or AC205536.3_FG003 or LOC100273463 [GRMZM2G350020] or LOC100191305 [GRMZM2G004161] or LOC100273463 [GRMZM2G350020] or LOC103646156 [GRMZM2G078373] or LOC100273463 [GRMZM2G350020] or AC210173.4_FG005 or LOC100273463 [GRMZM2G350020] or GRMZM2G012966 or AC205536.3_FG003 or LOC100191305 [GRMZM2G004161] or AC205536.3_FG003 or LOC103646156 [GRMZM2G078373] or AC205536.3_FG003 or AC210173.4_FG005 or AC205536.3_FG003 or GRMZM2G012966 or LOC100191305 [GRMZM2G004161] or LOC103646156 [GRMZM2G078373] or LOC100191305 [GRMZM2G004161] or AC210173.4_FG005 or LOC100191305 [GRMZM2G004161] or GRMZM2G012966 or LOC103646156 [GRMZM2G078373] or AC210173.4_FG005 or LOC103646156 [GRMZM2G078373] or GRMZM2G012966 or AC210173.4_FG005 or GRMZM2G012966 | -
Myrtenol dehydrogenase | Oxygen + Acceptor + Myrtenol => 2 H2O + Donor-H2 + Myrtenal |  Mesophyll plastid | - | LOC100280420 [GRMZM2G431708] or LOC100273876 [GRMZM2G041694] | -
rxn07103 | Acceptor + 2-Hydroxy-4-Isopropenylcyclohexane-1-Carboxyl-CoA => Donor-H2 + 4-Isopropenyl-2-Oxy-Cyclohexanecarboxyl-CoA |  Bundle sheath cytosol | - | LOC100280420 [GRMZM2G431708] or LOC100273876 [GRMZM2G041694] | -
rxn07103 | Acceptor + 2-Hydroxy-4-Isopropenylcyclohexane-1-Carboxyl-CoA => Donor-H2 + 4-Isopropenyl-2-Oxy-Cyclohexanecarboxyl-CoA |  Bundle Sheath Peroxisome | - | LOC100280420 [GRMZM2G431708] or LOC100273876 [GRMZM2G041694] | -
rxn07103 | Acceptor + 2-Hydroxy-4-Isopropenylcyclohexane-1-Carboxyl-CoA => Donor-H2 + 4-Isopropenyl-2-Oxy-Cyclohexanecarboxyl-CoA |  Mesophyll cytosol | - | LOC100280420 [GRMZM2G431708] or LOC100273876 [GRMZM2G041694] | -
rxn07103 | Acceptor + 2-Hydroxy-4-Isopropenylcyclohexane-1-Carboxyl-CoA => Donor-H2 + 4-Isopropenyl-2-Oxy-Cyclohexanecarboxyl-CoA |  Mesophyll mitochondria | - | LOC100280420 [GRMZM2G431708] or LOC100273876 [GRMZM2G041694] | -
Myrtenol dehydrogenase | Oxygen + Acceptor + Myrtenol => 2 H2O + Donor-H2 + Myrtenal |  Bundle sheath cytosol | - | LOC100280420 [GRMZM2G431708] or LOC100273876 [GRMZM2G041694] | -
Myrtenol dehydrogenase | Oxygen + Acceptor + Myrtenol => 2 H2O + Donor-H2 + Myrtenal |  Bundle Sheath Peroxisome | - | LOC100280420 [GRMZM2G431708] or LOC100273876 [GRMZM2G041694] | -
Myrtenol dehydrogenase | Oxygen + Acceptor + Myrtenol => 2 H2O + Donor-H2 + Myrtenal |  Mesophyll cytosol | - | LOC100280420 [GRMZM2G431708] or LOC100273876 [GRMZM2G041694] | -
Myrtenol dehydrogenase | Oxygen + Acceptor + Myrtenol => 2 H2O + Donor-H2 + Myrtenal |  Mesophyll mitochondria | - | LOC100280420 [GRMZM2G431708] or LOC100273876 [GRMZM2G041694] | -

Subsystem: Limonene and pinene degradation